KBase model GCF_000284255.1: Alanine, aspartate and glutamate metabolism
Organism: Rubrivivax gelatinosus IL144
15 reactions and 28 genes.
The model file names no subsystems; reactions are grouped by the subsystem or pathway that their identifiers have in BiGG, VMH, KEGG or MetaCyc, so a group may be only a fragment of its pathway.

reaction | equation | compartment | EC | gene rule | PMID
(S)-1-pyrroline-5-carboxylate:NAD+ oxidoreductase | 2 H2O + NAD + 1-Pyrroline-5-carboxylate <=> NADH + L-Glutamate + H+ | cytosol | 1.5.1.12 | RGE_RS00405 | -
L-glutamine:D-fructose-6-phosphate isomerase (deaminating) | L-Glutamine + D-fructose-6-phosphate <=> L-Glutamate + D-Glucosamine phosphate | cytosol | 2.6.1.16 | RGE_RS02560 | -
L-Glutamate:NAD+ oxidoreductase (deaminating) | H2O + NAD + L-Glutamate <=> NADH + NH3 + 2-Oxoglutarate + H+ | cytosol | 1.4.1.2, 1.4.1.3, 1.4.1.4 | RGE_RS00425 | -
4-Aminobutanoate:2-oxoglutarate aminotransferase | 2-Oxoglutarate + GABA <=> L-Glutamate + 4-Oxobutanoate | cytosol | 2.6.1.19 | RGE_RS17030 | -
L-Glutamate:ammonia ligase (ADP-forming) | ATP + NH3 + L-Glutamate => ADP + Phosphate + L-Glutamine + H+ | cytosol | 6.3.1.2 | RGE_RS07055 and RGE_RS12805 | -
L-aspartate:L-glutamine amido-ligase (AMP-forming) | H2O + ATP + L-Aspartate + L-Glutamine => PPi + AMP + L-Glutamate + 2 H+ + L-Asparagine | cytosol | 6.3.5.4 | RGE_RS03430 and RGE_RS02110 and RGE_RS02195 | -
L-Glutamate:NADP+ oxidoreductase (deaminating) | H2O + NADP + L-Glutamate <=> NADPH + NH3 + 2-Oxoglutarate + H+ | cytosol | 1.4.1.3, 1.4.1.4 | RGE_RS00425 | -
L-Aspartate:2-oxoglutarate aminotransferase | 2-Oxoglutarate + L-Aspartate <=> L-Glutamate + Oxaloacetate | cytosol | 2.6.1.1 | RGE_RS14215 and RGE_RS13535 and RGE_RS15870 and RGE_RS07620 and RGE_RS01185 and RGE_RS15005 and RGE_RS19080 and RGE_RS18895 and RGE_RS12975 and RGE_RS14985 and RGE_RS19410 | -
L-Glutamate:NADP+ oxidoreductase (transaminating) | NADP + 2 L-Glutamate <=> NADPH + 2-Oxoglutarate + L-Glutamine + H+ | cytosol | 1.4.1.13 | RGE_RS04060 and RGE_RS04055 | -
L-Glutamine amidohydrolase | H2O + L-Glutamine => NH3 + L-Glutamate | cytosol | 3.5.1.2, 3.5.1.38, 6.3.5.4 | RGE_RS13715 | -
L-Asparagine amidohydrolase | H2O + L-Asparagine => NH3 + L-Aspartate | cytosol | 3.5.1.1, 3.5.1.38 | RGE_RS11685 | -
L-Aspartic acid:oxygen oxidoreductase (deaminating) | H2O + O2 + L-Aspartate => NH3 + H2O2 + Oxaloacetate | cytosol | 1.4.3.16, 1.4.3.2 | RGE_RS15800 | -
L-Citrulline:L-aspartate ligase (AMP-forming) | ATP + L-Aspartate + Citrulline <=> PPi + AMP + 2 H+ + L-Argininosuccinate | cytosol | 6.3.4.5 | RGE_RS05780 | -
2-(Nomega-L-arginino)succinate arginine-lyase (fumarate-forming) | L-Argininosuccinate <=> L-Arginine + Fumarate | cytosol | 4.3.2.1 | RGE_RS17840 | -
Succinate-semialdehyde:NADP+ oxidoreductase | H2O + NADP + 4-Oxobutanoate => NADPH + Succinate + 2 H+ | cytosol | 1.2.1.16, 1.2.1.79 | RGE_RS17055 | -